# Microbial metabolism in diverse environments - Nocardioides sp. Arc9.136 (part 1 of 2)
KEGG pathway nocr01120
Organism: Nocardioides sp. Arc9.136 (Prokaryotes > Bacteria > Actinomycetota > Nocardioides)
The steps and any description are KEGG's general ones. This genome's genes are matched to them by orthology.
Only part of this genome's gene assignments is listed here.
Class: Pathway map

Pentose phosphate pathway (Pentose phosphate cycle) (module M00004, complete in this genome)
1) beta-D-Glucose 6-phosphate <=> D-Glucono-1,5-lactone 6-phosphate. beta-D-Glucose 6-phosphate + NADP+ <=> D-Glucono-1,5-lactone 6-phosphate + NADPH + H+ (R02736, EC 1.1.1.363, 1.1.1.49). Catalysed by glucose-6-phosphate 1-dehydrogenase: zwf (OSR43_00250), zwf (OSR43_11700), zwf (OSR43_20295). Alternatively: beta-D-Glucose 6-phosphate + NAD+ <=> D-Glucono-1,5-lactone 6-phosphate + NADH + H+ (R10907, EC 1.1.1.363). Catalysed by glucose-6-phosphate 1-dehydrogenase: zwf.
2) D-Glucono-1,5-lactone 6-phosphate <=> 6-Phospho-D-gluconate. D-Glucono-1,5-lactone 6-phosphate + H2O <=> 6-Phospho-D-gluconate (R02035, EC 3.1.1.31). Catalysed by 6-phosphogluconolactonase: pgl (OSR43_09880).
3) 6-Phospho-D-gluconate <=> D-Ribulose 5-phosphate. 6-Phospho-D-gluconate + NADP+ <=> D-Ribulose 5-phosphate + CO2 + NADPH + H+ (R01528, EC 1.1.1.44). Catalysed by 6-phosphogluconate dehydrogenase: gnd (OSR43_00025). Alternatively: 6-Phospho-D-gluconate + NAD+ <=> D-Ribulose 5-phosphate + CO2 + NADH + H+ (R10221, EC 1.1.1.343). Catalysed by 6-phosphogluconate dehydrogenase: gnd.
4) D-Ribulose 5-phosphate <=> D-Xylulose 5-phosphate (R01529, EC 5.1.3.1). Catalysed by ribulose-phosphate 3-epimerase: rpe (OSR43_12110).
5) From the product of step 3: D-Ribulose 5-phosphate <=> D-Ribose 5-phosphate. D-Ribose 5-phosphate <=> D-Ribulose 5-phosphate (R01056, EC 5.3.1.6). Catalysed by ribose 5-phosphate isomerase B: OSR43_06470.
6) D-Ribose 5-phosphate + D-Xylulose 5-phosphate <=> Sedoheptulose 7-phosphate + D-Glyceraldehyde 3-phosphate. Sedoheptulose 7-phosphate + D-Glyceraldehyde 3-phosphate <=> D-Ribose 5-phosphate + D-Xylulose 5-phosphate (R01641, EC 2.2.1.1). Catalysed by transketolase: tkt (OSR43_09895).
7) Sedoheptulose 7-phosphate + D-Glyceraldehyde 3-phosphate <=> D-Erythrose 4-phosphate + D-Fructose 6-phosphate (R08575, EC 2.2.1.2). Catalysed by transaldolase: tal (OSR43_09890).
8) D-Erythrose 4-phosphate + D-Xylulose 5-phosphate <=> D-Fructose 6-phosphate + D-Glyceraldehyde 3-phosphate. D-Fructose 6-phosphate + D-Glyceraldehyde 3-phosphate <=> D-Erythrose 4-phosphate + D-Xylulose 5-phosphate (R01067, EC 2.2.1.1). Catalysed by transketolase: tkt.
9) D-Fructose 6-phosphate <=> alpha-D-Glucose 6-phosphate. alpha-D-Glucose 6-phosphate <=> D-Fructose 6-phosphate (R13199, EC 5.3.1.9). Catalysed by glucose-6-phosphate isomerase: pgi (OSR43_09885).
10) alpha-D-Glucose 6-phosphate <=> beta-D-Glucose 6-phosphate (R02739, EC 5.3.1.9). Catalysed by glucose-6-phosphate isomerase: pgi.

Entner-Doudoroff pathway, glucose-6P => glyceraldehyde-3P + pyruvate (module M00008, complete in this genome)
1) beta-D-Glucose 6-phosphate <=> D-Glucono-1,5-lactone 6-phosphate. Reaction R02736 (zwf), as in step 1 of module M00004.
2) D-Glucono-1,5-lactone 6-phosphate <=> 6-Phospho-D-gluconate. Reaction R02035 (pgl), as in step 2 of module M00004.
3) 6-Phospho-D-gluconate <=> 2-Dehydro-3-deoxy-6-phospho-D-gluconate. 6-Phospho-D-gluconate <=> 2-Dehydro-3-deoxy-6-phospho-D-gluconate + H2O (R02036, EC 4.2.1.12). Catalysed by phosphogluconate dehydratase: edd (OSR43_00255).
4) 2-Dehydro-3-deoxy-6-phospho-D-gluconate <=> D-Glyceraldehyde 3-phosphate + Pyruvate (R05605, EC 4.1.2.14). Catalysed by 2-dehydro-3-deoxyphosphogluconate aldolase / (4S)-4-hydroxy-2-oxoglutarate aldolase: eda (OSR43_00260), eda (OSR43_01070).

Reductive pentose phosphate cycle (Calvin cycle) (module M00165, partly present)
1) CO2 + D-Ribulose 1,5-bisphosphate <=> 3-Phospho-D-glycerate. Reaction R00024.
2) 3-Phospho-D-glycerate <=> 3-Phospho-D-glyceroyl phosphate. Reaction R01512.
3) 3-Phospho-D-glyceroyl phosphate <=> D-Glyceraldehyde 3-phosphate. D-Glyceraldehyde 3-phosphate + Orthophosphate + NAD+ <=> 3-Phospho-D-glyceroyl phosphate + NADH + H+ (R01061, EC 1.2.1.12). Catalysed by glyceraldehyde 3-phosphate dehydrogenase (phosphorylating): gap (OSR43_09855).
4) D-Glyceraldehyde 3-phosphate <=> Glycerone phosphate (R01015, EC 5.3.1.1). Catalysed by triosephosphate isomerase (TIM): tpiA (OSR43_09865).
5) D-Glyceraldehyde 3-phosphate + Glycerone phosphate <=> D-Fructose 1,6-bisphosphate. D-Fructose 1,6-bisphosphate <=> Glycerone phosphate + D-Glyceraldehyde 3-phosphate (R01068, EC 4.1.2.13). Catalysed by fructose-bisphosphate aldolase, class II: fbaA (OSR43_19410).
6) D-Fructose 1,6-bisphosphate <=> D-Fructose 6-phosphate. D-Fructose 1,6-bisphosphate + H2O <=> D-Fructose 6-phosphate + Orthophosphate (R00762, EC 3.1.3.11). Catalysed by fructose-1,6-bisphosphatase II: glpX (OSR43_04935).
7) D-Fructose 6-phosphate + D-Glyceraldehyde 3-phosphate <=> D-Erythrose 4-phosphate + D-Xylulose 5-phosphate. Reaction R01067 (tkt), as in step 8 of module M00004.
8) D-Erythrose 4-phosphate + Glycerone phosphate <=> Sedoheptulose 1,7-bisphosphate. Sedoheptulose 1,7-bisphosphate <=> Glycerone phosphate + D-Erythrose 4-phosphate (R01829, EC 4.1.2.13). Catalysed by fructose-bisphosphate aldolase, class II: fbaA.
9) From the product of step 7: D-Erythrose 4-phosphate + D-Fructose 6-phosphate <=> Sedoheptulose 7-phosphate + D-Glyceraldehyde 3-phosphate. Reaction R08575 (tal), as in step 7 of module M00004.
10) From the product of step 8: Sedoheptulose 1,7-bisphosphate <=> Sedoheptulose 7-phosphate. Reaction R01845.
11) Sedoheptulose 7-phosphate + D-Glyceraldehyde 3-phosphate <=> D-Ribose 5-phosphate + D-Xylulose 5-phosphate. Reaction R01641 (tkt), as in step 6 of module M00004.
12) D-Ribose 5-phosphate <=> D-Ribulose 5-phosphate. Reaction R01056 (OSR43_06470), as in step 5 of module M00004.
13) From the product of step 11: D-Xylulose 5-phosphate <=> D-Ribulose 5-phosphate. Reaction R01529 (rpe), as in step 4 of module M00004.
14) D-Ribulose 5-phosphate <=> D-Ribulose 1,5-bisphosphate. Reaction R01523.

Ethylmalonyl pathway (module M00373, partly present)
1) Acetyl-CoA <=> Acetoacetyl-CoA. 2 Acetyl-CoA <=> CoA + Acetoacetyl-CoA (R00238, EC 2.3.1.16, 2.3.1.9). Catalysed by acetyl-CoA C-acetyltransferase: OSR43_06375, OSR43_08970, OSR43_09720, OSR43_14815, OSR43_15490, OSR43_20545, OSR43_20765; acetyl-CoA acyltransferase: OSR43_09645, OSR43_09695.
2) Acetoacetyl-CoA <=> (R)-3-Hydroxybutanoyl-CoA. (R)-3-Hydroxybutanoyl-CoA + NADP+ <=> Acetoacetyl-CoA + NADPH + H+ (R01977, EC 1.1.1.36). Catalysed by acetoacetyl-CoA reductase: OSR43_21110.
3) (R)-3-Hydroxybutanoyl-CoA <=> Crotonoyl-CoA. Reaction R03027.
4) Crotonoyl-CoA <=> (2S)-Ethylmalonyl-CoA. Reaction R09291.
5) (2S)-Ethylmalonyl-CoA <=> (2R)-Ethylmalonyl-CoA (R09979, EC 5.1.99.1). Catalysed by methylmalonyl-CoA/ethylmalonyl-CoA epimerase: mce (OSR43_14820).
6) (2R)-Ethylmalonyl-CoA <=> (2S)-Methylsuccinyl-CoA (R09292, EC 5.4.99.63). Catalysed by ethylmalonyl-CoA mutase: OSR43_14915.
7) (2S)-Methylsuccinyl-CoA <=> 2-Methylfumaryl-CoA. Reaction R09293.
8) 2-Methylfumaryl-CoA <=> L-erythro-3-Methylmalyl-CoA. Reaction R05076.
9) L-erythro-3-Methylmalyl-CoA <=> Propanoyl-CoA + Glyoxylate. Propanoyl-CoA + Glyoxylate <=> L-erythro-3-Methylmalyl-CoA (R00934, EC 4.1.3.24). Catalysed by malyl-CoA/(S)-citramalyl-CoA lyase: OSR43_19690.
10) Glyoxylate <=> L-Malyl-CoA. L-Malyl-CoA <=> Acetyl-CoA + Glyoxylate (R00473, EC 4.1.3.24). Catalysed by malyl-CoA/(S)-citramalyl-CoA lyase: OSR43_19690.
11) L-Malyl-CoA <=> (S)-Malate. Reaction R10612.
12) From the product of step 9: Propanoyl-CoA <=> (S)-Methylmalonyl-CoA. ATP + Propanoyl-CoA + HCO3- <=> ADP + Orthophosphate + (S)-Methylmalonyl-CoA (R01859, EC 6.4.1.3). Catalysed by acetyl-CoA/propionyl-CoA/long-chain acyl-CoA carboxylase, biotin carboxylase, biotin carboxyl carrier protein: OSR43_16695; acetyl-CoA/propionyl-CoA carboxylase carboxyl transferase subunit: OSR43_14165; propionyl-CoA/long-chain acyl-CoA carboxylase carboxyl transferase subunit: OSR43_16640; acyl-CoA carboxylase epsilon subunit: OSR43_16645.
13) (S)-Methylmalonyl-CoA <=> (R)-Methylmalonyl-CoA. (R)-Methylmalonyl-CoA <=> (S)-Methylmalonyl-CoA (R02765, EC 5.1.99.1). Catalysed by methylmalonyl-CoA/ethylmalonyl-CoA epimerase: mce.
14) (R)-Methylmalonyl-CoA <=> Succinyl-CoA (R00833, EC 5.4.99.2). Catalysed by methylmalonyl-CoA mutase: scpA (OSR43_17045), OSR43_17050.

F420 biosynthesis, archaea (module M00378, partly present)
1) 5-Amino-6-(1-D-ribitylamino)uracil <=> 5-Amino-5-(4-hydroxybenzyl)-6-(D-ribitylimino)-5,6-dihydrouracil. 5-Amino-6-(1-D-ribitylamino)uracil + L-Tyrosine + S-Adenosyl-L-methionine <=> 5-Amino-5-(4-hydroxybenzyl)-6-(D-ribitylimino)-5,6-dihydrouracil + Iminoglycine + L-Methionine + 5'-Deoxyadenosine (R12161, EC 2.5.1.147). Catalysed by FO synthase: OSR43_17305.
2) 5-Amino-5-(4-hydroxybenzyl)-6-(D-ribitylimino)-5,6-dihydrouracil <=> 7,8-Didemethyl-8-hydroxy-5-deazariboflavin. 5-Amino-5-(4-hydroxybenzyl)-6-(D-ribitylimino)-5,6-dihydrouracil + S-Adenosyl-L-methionine <=> 7,8-Didemethyl-8-hydroxy-5-deazariboflavin + Ammonia + L-Methionine + 5'-Deoxyadenosine (R12162, EC 4.3.1.32). Catalysed by FO synthase: OSR43_17305.
3) New starting compound: (2S)-2-Phospholactate <=> (2S)-Lactyl-2-diphospho-5'-guanosine. (2S)-2-Phospholactate + GTP <=> (2S)-Lactyl-2-diphospho-5'-guanosine + Diphosphate (R09397, EC 2.7.7.68). Catalysed by 2-phospho-L-lactate/phosphoenolpyruvate guanylyltransferase: cofC (OSR43_07125).
4) (2S)-Lactyl-2-diphospho-5'-guanosine + 7,8-Didemethyl-8-hydroxy-5-deazariboflavin <=> Coenzyme F420-0. 7,8-Didemethyl-8-hydroxy-5-deazariboflavin + (2S)-Lactyl-2-diphospho-5'-guanosine <=> Coenzyme F420-0 + GMP (R09398, EC 2.7.8.28). Catalysed by LPPG:FO 2-phospho-L-lactate transferase: cofD (OSR43_16210).
5) Coenzyme F420-0 <=> Coenzyme F420-1. Coenzyme F420-0 + GTP + L-Glutamate <=> Coenzyme F420-1 + GDP + Orthophosphate (R09399, EC 6.3.2.31). Catalysed by dehydro coenzyme F420 reductase / coenzyme F420-0:L-glutamate ligase / coenzyme F420-1:gamma-L-glutamate ligase: cofE (OSR43_16215).
6) Coenzyme F420-1 <=> Coenzyme F420. Coenzyme F420-1 + GTP + L-Glutamate <=> Coenzyme F420 + GDP + Orthophosphate (R09400, EC 6.3.2.34). Catalysed by dehydro coenzyme F420 reductase / coenzyme F420-0:L-glutamate ligase / coenzyme F420-1:gamma-L-glutamate ligase: cofE.

Assimilatory nitrate reduction, nitrate => ammonia (module M00531, partly present)
1) Nitrate <=> Nitrite. Nitrite + Acceptor + H2O <=> Nitrate + Reduced acceptor (R00798, EC 1.7.99.-). Catalysed by assimilatory nitrate reductase catalytic subunit: OSR43_01515.
2) Nitrite <=> Ammonia. Ammonia + 3 NAD+ + 2 H2O <=> Nitrite + 3 NADH + 3 H+ (R00787, EC 1.7.1.15, 1.7.1.4). Catalysed by nitrite reductase (NADH) large subunit: nirB (OSR43_01525); nitrite reductase (NADH) small subunit: nirD (OSR43_01530), nirD (OSR43_18395); nitrite reductase [NAD(P)H] large subunit: OSR43_01520. Alternatively: Ammonia + 3 NADP+ + 2 H2O <=> Nitrite + 3 NADPH + 3 H+ (R00789, EC 1.7.1.4). Catalysed by nitrite reductase [NAD(P)H] large subunit: OSR43_01520.

Further reactions
Acetyl-CoA <=> Malonyl-CoA. ATP + Acetyl-CoA + HCO3- <=> ADP + Orthophosphate + Malonyl-CoA (R00742, EC 6.4.1.2). Catalysed by acetyl-CoA/propionyl-CoA/long-chain acyl-CoA carboxylase, biotin carboxylase, biotin carboxyl carrier protein: OSR43_16695; acetyl-CoA/propionyl-CoA carboxylase carboxyl transferase subunit: OSR43_14165.
3-Hydroxypropionyl-CoA <=> Propenoyl-CoA. 3-Hydroxypropionyl-CoA <=> Propenoyl-CoA + H2O (R03045, EC 4.2.1.17). Catalysed by enoyl-CoA hydratase: OSR43_13480, OSR43_15760; 3-hydroxyacyl-CoA dehydrogenase / enoyl-CoA hydratase / 3-hydroxybutyryl-CoA epimerase: OSR43_20540.
(3S)-Citramalyl-CoA <=> Acetyl-CoA + Pyruvate (R00237, EC 4.1.3.25). Catalysed by malyl-CoA/(S)-citramalyl-CoA lyase: OSR43_19690.
Crotonoyl-CoA <=> (S)-3-Hydroxybutanoyl-CoA. (S)-3-Hydroxybutanoyl-CoA <=> Crotonoyl-CoA + H2O (R03026, EC 4.2.1.17). Catalysed by enoyl-CoA hydratase: OSR43_13480, OSR43_15760; 3-hydroxyacyl-CoA dehydrogenase / enoyl-CoA hydratase / 3-hydroxybutyryl-CoA epimerase: OSR43_20540.
(S)-3-Hydroxybutanoyl-CoA <=> Acetoacetyl-CoA. (S)-3-Hydroxybutanoyl-CoA + NAD+ <=> Acetoacetyl-CoA + NADH + H+ (R01975, EC 1.1.1.35). Catalysed by 3-hydroxyacyl-CoA dehydrogenase / enoyl-CoA hydratase / 3-hydroxybutyryl-CoA epimerase: OSR43_20540.
2-Hydroxy-2,4-pentadienoate <=> 4-Hydroxy-2-oxopentanoate. 2-Hydroxy-2,4-pentadienoate + H2O <=> 4-Hydroxy-2-oxopentanoate (R02601, EC 4.2.1.80). Catalysed by 2-keto-4-pentenoate hydratase: OSR43_13330.
4-Hydroxy-2-oxopentanoate <=> Pyruvate + Acetaldehyde. Acetaldehyde + Pyruvate <=> 4-Hydroxy-2-oxopentanoate (R00750, EC 4.1.3.39). Catalysed by 4-hydroxy 2-oxovalerate aldolase: dmpG (OSR43_09565).
Acetaldehyde <=> Acetyl-CoA. Acetaldehyde + CoA + NAD+ <=> Acetyl-CoA + NADH + H+ (R00228, EC 1.2.1.10). Catalysed by acetaldehyde dehydrogenase: OSR43_09560.
Acetyl-CoA <=> Pyruvate. 2 Reduced ferredoxin + Acetyl-CoA + CO2 + 2 H+ <=> 2 Oxidized ferredoxin + Pyruvate + CoA (R01196, EC 1.2.7.11). Catalysed by 2-oxoglutarate/2-oxoacid ferredoxin oxidoreductase subunit beta: OSR43_03155.
Pyruvate <=> Phosphoenolpyruvate. ATP + Pyruvate + H2O <=> AMP + Phosphoenolpyruvate + Orthophosphate (R00199, EC 2.7.9.2). Catalysed by pyruvate, water dikinase: ppsA (OSR43_10305).
Pyruvate <=> Oxaloacetate. ATP + Pyruvate + HCO3- <=> ADP + Orthophosphate + Oxaloacetate (R00344, EC 6.4.1.1). Catalysed by pyruvate carboxylase: OSR43_16725.
Oxaloacetate <=> (S)-Malate. (S)-Malate + NAD+ <=> Oxaloacetate + NADH + H+ (R00342, EC 1.1.1.37). Catalysed by malate dehydrogenase: OSR43_17135.
Succinate <=> Succinyl-CoA. ATP + Succinate + CoA <=> ADP + Orthophosphate + Succinyl-CoA (R00405, EC 6.2.1.5). Catalysed by succinyl-CoA synthetase alpha subunit: sucD (OSR43_17180); succinyl-CoA synthetase beta subunit: sucC (OSR43_17185).
Succinyl-CoA <=> 2-Oxoglutarate. 2 Reduced ferredoxin + Succinyl-CoA + CO2 + 2 H+ <=> 2 Oxidized ferredoxin + 2-Oxoglutarate + CoA (R01197, EC 1.2.7.11, 1.2.7.3). Catalysed by 2-oxoglutarate/2-oxoacid ferredoxin oxidoreductase subunit beta: OSR43_03155.
Isocitrate <=> cis-Aconitate. Isocitrate <=> cis-Aconitate + H2O (R01900, EC 4.2.1.3). Catalysed by aconitate hydratase A / 2-methylisocitrate dehydratase: OSR43_08875.
cis-Aconitate <=> Citrate. Citrate <=> cis-Aconitate + H2O (R01325, EC 4.2.1.3). Catalysed by aconitate hydratase A / 2-methylisocitrate dehydratase: OSR43_08875.
Oxaloacetate + Acetyl-CoA <=> Citrate. Citrate + CoA <=> Acetyl-CoA + H2O + Oxaloacetate (R00351, EC 2.3.3.1). Catalysed by citrate synthase: OSR43_03525, OSR43_17565.
2-Oxoglutarate <=> L-Glutamate. L-Glutamate + NADP+ + H2O <=> 2-Oxoglutarate + Ammonia + NADPH + H+ (R00248, EC 1.4.1.13, 1.4.1.3, 1.4.1.4). Catalysed by glutamate dehydrogenase (NAD(P)+): OSR43_12925; glutamate dehydrogenase (NADP+): gdhA (OSR43_05925); glutamate synthase (NADPH) large chain: gltB (OSR43_08375); glutamate synthase (NADPH) small chain: OSR43_08380.
5-Aminopentanoate <=> 5-Oxopentanoate. 5-Aminopentanoate + 2-Oxoglutarate <=> 5-Oxopentanoate + L-Glutamate (R02274, EC 2.6.1.48). Catalysed by 4-aminobutyrate aminotransferase / (S)-3-amino-2-methylpropionate transaminase / 5-aminovalerate transaminase: gabT (OSR43_00710), gabT (OSR43_12930).
(S)-2-Hydroxyglutarate <=> 2-Oxoglutarate. (S)-2-Hydroxyglutarate + Quinone <=> 2-Oxoglutarate + Hydroquinone (R12217, EC 1.1.5.13). Catalysed by (S)-2-hydroxyglutarate dehydrogenase: lhgO (OSR43_00165).
Glutaryl-CoA <=> Crotonoyl-CoA. Glutaryl-CoA + Electron-transferring flavoprotein <=> Crotonoyl-CoA + Reduced electron-transferring flavoprotein + CO2 (R02488, EC 1.3.8.6). Catalysed by glutaryl-CoA dehydrogenase: OSR43_00725.
L-Lysine <=> D-Lysine (R00460, EC 5.1.1.10). Catalysed by amino-acid racemase: OSR43_18465, OSR43_19510.
Glycine <=> L-Serine. 5,10-Methylenetetrahydrofolate + Glycine + H2O <=> Tetrahydrofolate + L-Serine (R00945, EC 2.1.2.1). Catalysed by glycine hydroxymethyltransferase: OSR43_12605.
D-Glycerate <=> 2-Phospho-D-glycerate. D-Glycerate + ATP <=> 2-Phospho-D-glycerate + ADP (R08572, EC 2.7.1.165). Catalysed by glycerate 2-kinase: OSR43_07700.
2-Phospho-D-glycerate <=> Phosphoenolpyruvate. 2-Phospho-D-glycerate <=> Phosphoenolpyruvate + H2O (R00658, EC 4.2.1.11). Catalysed by enolase 1/2/3: eno (OSR43_04615).
Phenylacetyl-CoA <=> 2-(1,2-Epoxy-1,2-dihydrophenyl)acetyl-CoA. Phenylacetyl-CoA + Oxygen + NADPH + H+ <=> 2-(1,2-Epoxy-1,2-dihydrophenyl)acetyl-CoA + H2O + NADP+ (R09838, EC 1.14.13.149). Catalysed by ring-1,2-phenylacetyl-CoA epoxidase subunit PaaA: paaA (OSR43_07635); ring-1,2-phenylacetyl-CoA epoxidase subunit PaaB: paaB (OSR43_07640); ring-1,2-phenylacetyl-CoA epoxidase subunit PaaC: paaC (OSR43_07645); ring-1,2-phenylacetyl-CoA epoxidase subunit PaaD: paaJ (OSR43_07650).
5-Carboxy-2-pentenoyl-CoA <=> (3S)-3-Hydroxyadipyl-CoA. 5-Carboxy-2-pentenoyl-CoA + H2O <=> (3S)-3-Hydroxyadipyl-CoA (R06942, EC 4.2.1.17). Catalysed by enoyl-CoA hydratase: OSR43_13480, OSR43_15760; 3-hydroxyacyl-CoA dehydrogenase / enoyl-CoA hydratase / 3-hydroxybutyryl-CoA epimerase: OSR43_20540.
(3S)-3-Hydroxyadipyl-CoA <=> 3-Oxoadipyl-CoA. (3S)-3-Hydroxyadipyl-CoA + NAD+ <=> 3-Oxoadipyl-CoA + NADH + H+ (R06941, EC 1.1.1.157, 1.1.1.35). Catalysed by 3-hydroxybutyryl-CoA dehydrogenase: OSR43_14875, OSR43_20405; 3-hydroxyacyl-CoA dehydrogenase / enoyl-CoA hydratase / 3-hydroxybutyryl-CoA epimerase: OSR43_20540.
3-Oxoadipyl-CoA <=> Succinyl-CoA. Succinyl-CoA + Acetyl-CoA <=> CoA + 3-Oxoadipyl-CoA (R00829, EC 2.3.1.16). Catalysed by acetyl-CoA acyltransferase: OSR43_09645, OSR43_09695.
Acetate <=> Acetyl-CoA. ATP + Acetate + CoA <=> AMP + Diphosphate + Acetyl-CoA (R00235, EC 6.2.1.1). Catalysed by acetyl-CoA synthetase: acs (OSR43_01495), OSR43_02410.
5,10-Methylenetetrahydrofolate <=> 5-Methyltetrahydrofolate. 5-Methyltetrahydrofolate + NAD+ <=> 5,10-Methylenetetrahydrofolate + NADH + H+ (R07168, EC 1.5.1.54). Catalysed by methylenetetrahydrofolate reductase (NADH): metF (OSR43_08050).
(2R)-3-Sulfolactate <=> 3-Sulfopyruvate. (2R)-3-Sulfolactate + NAD+ <=> 3-Sulfopyruvate + NADH + H+ (R07136, EC 1.1.1.37). Catalysed by malate dehydrogenase: OSR43_17135.
L-Aspartate <=> 4-Phospho-L-aspartate. ATP + L-Aspartate <=> ADP + 4-Phospho-L-aspartate (R00480, EC 2.7.2.4). Catalysed by aspartate kinase: OSR43_01365.
4-Phospho-L-aspartate <=> L-Aspartate 4-semialdehyde. L-Aspartate 4-semialdehyde + Orthophosphate + NADP+ <=> 4-Phospho-L-aspartate + NADPH + H+ (R02291, EC 1.2.1.11). Catalysed by aspartate-semialdehyde dehydrogenase: OSR43_01370.
L-Aspartate 4-semialdehyde <=> L-2,4-Diaminobutanoate. L-Glutamate + L-Aspartate 4-semialdehyde <=> 2-Oxoglutarate + L-2,4-Diaminobutanoate (R06977, EC 2.6.1.76). Catalysed by L-2,4-diaminobutyrate transaminase: OSR43_21050.
Sulfate <=> Adenylyl sulfate. ATP + Sulfate <=> Diphosphate + Adenylyl sulfate (R00529, EC 2.7.7.4). Catalysed by sulfate adenylyltransferase subunit 1: OSR43_18705; sulfate adenylyltransferase subunit 2: cysD (OSR43_18700).
2-Oxo-2,3-dihydrofuran-5-acetate <=> 3-Oxoadipate. 2-Oxo-2,3-dihydrofuran-5-acetate + H2O <=> 3-Oxoadipate (R02991, EC 3.1.1.24). Catalysed by 3-oxoadipate enol-lactonase / 4-carboxymuconolactone decarboxylase: OSR43_00880, pcaC (OSR43_13390).
(Z)-But-2-ene-1,2,3-tricarboxylate <=> (2S,3R)-3-Hydroxybutane-1,2,3-tricarboxylate. (2S,3R)-3-Hydroxybutane-1,2,3-tricarboxylate <=> (Z)-But-2-ene-1,2,3-tricarboxylate + H2O (R04425, EC 4.2.1.99). Catalysed by aconitate hydratase A / 2-methylisocitrate dehydratase: OSR43_08875.
(S)-Malate <=> Oxaloacetate. (S)-Malate + Quinone <=> Oxaloacetate + Hydroquinone (R00361, EC 1.1.5.4). Catalysed by malate dehydrogenase (quinone): mqo (OSR43_02230).
Acetaldehyde <=> Acetate. Acetaldehyde + NAD+ + H2O <=> Acetate + NADH + H+ (R00710, EC 1.2.1.3). Catalysed by aldehyde dehydrogenase (NAD+): OSR43_02455, OSR43_15415, OSR43_17390.
Pyruvate <=> Phosphoenolpyruvate. ATP + Pyruvate <=> ADP + Phosphoenolpyruvate (R00200, EC 2.7.1.40). Catalysed by pyruvate kinase: pyk (OSR43_08385).
Phosphoenolpyruvate <=> Enolpyruvoyl-2-diphospho-5'-guanosine. Phosphoenolpyruvate + GTP <=> Enolpyruvoyl-2-diphospho-5'-guanosine + Diphosphate (R12646, EC 2.7.7.105). Catalysed by 2-phospho-L-lactate/phosphoenolpyruvate guanylyltransferase: cofC.
